A KEGG organism pathway
Organism: Halobacillus shinanisalinarum (Prokaryotes > Bacteria > Bacilli > Halobacillus) (part 1 of 2)
Derived from the reference map by orthology, which does not show that the pathway is active here.

Reaction sequence 1
Step 1: GTP => 2,5-Diamino-6-(5-phospho-D-ribosylamino)pyrimidin-4(3H)-one. GTP + 4 H2O <=> Formate + 2,5-Diamino-6-(5-phospho-D-ribosylamino)pyrimidin-4(3H)-one + 2 Orthophosphate (R00425, EC 3.5.4.25). Catalysed by 3,4-dihydroxy 2-butanone 4-phosphate synthase / GTP cyclohydrolase II: MUO14_09035.
Step 2: 2,5-Diamino-6-(5-phospho-D-ribosylamino)pyrimidin-4(3H)-one => 5-Amino-6-(5'-phosphoribosylamino)uracil. 2,5-Diamino-6-(5-phospho-D-ribosylamino)pyrimidin-4(3H)-one + H2O <=> 5-Amino-6-(5'-phosphoribosylamino)uracil + Ammonia (R03459, EC 3.5.4.26). Catalysed by diaminohydroxyphosphoribosylaminopyrimidine deaminase / 5-amino-6-(5-phosphoribosylamino)uracil reductase: ribD (MUO14_09045).
Step 3: 5-Amino-6-(5'-phosphoribosylamino)uracil => 5-Amino-6-(5'-phospho-D-ribitylamino)uracil. 5-Amino-6-(5'-phospho-D-ribitylamino)uracil + NADP+ <=> 5-Amino-6-(5'-phosphoribosylamino)uracil + NADPH + H+ (R03458, EC 1.1.1.193). Catalysed by diaminohydroxyphosphoribosylaminopyrimidine deaminase / 5-amino-6-(5-phosphoribosylamino)uracil reductase: ribD.
Step 4: 5-Amino-6-(5'-phospho-D-ribitylamino)uracil => 5-Amino-6-(1-D-ribitylamino)uracil. 5-Amino-6-(5'-phospho-D-ribitylamino)uracil + H2O <=> 5-Amino-6-(1-D-ribitylamino)uracil + Orthophosphate (R07280, EC 3.1.3.104). Catalysed by 5-amino-6-(5-phospho-D-ribitylamino)uracil phosphatase: MUO14_10815, MUO14_20755.
Step 5: New starting compound: D-Ribulose 5-phosphate => L-3,4-Dihydroxybutan-2-one 4-phosphate. D-Ribulose 5-phosphate <=> L-3,4-Dihydroxybutan-2-one 4-phosphate + Formate (R07281, EC 4.1.99.12). Catalysed by 3,4-dihydroxy 2-butanone 4-phosphate synthase / GTP cyclohydrolase II: MUO14_09035.
Step 6: 5-Amino-6-(1-D-ribitylamino)uracil + L-3,4-Dihydroxybutan-2-one 4-phosphate => 6,7-Dimethyl-8-(D-ribityl)lumazine. 5-Amino-6-(1-D-ribitylamino)uracil + L-3,4-Dihydroxybutan-2-one 4-phosphate <=> 6,7-Dimethyl-8-(D-ribityl)lumazine + 2 H2O + Orthophosphate (R04457, EC 2.5.1.78). Catalysed by 6,7-dimethyl-8-ribityllumazine synthase: ribE (MUO14_09030).
Step 7: 6,7-Dimethyl-8-(D-ribityl)lumazine => Riboflavin. 2 6,7-Dimethyl-8-(D-ribityl)lumazine <=> Riboflavin + 5-Amino-6-(1-D-ribitylamino)uracil (R00066, EC 2.5.1.9). Catalysed by riboflavin synthase: ribE (MUO14_09040).
Step 8: Riboflavin => FMN. ATP + Riboflavin <=> ADP + FMN (R00549, EC 2.7.1.26). Catalysed by riboflavin kinase / FMN adenylyltransferase: MUO14_13670, MUO14_16475, MUO14_23260.
Step 9: FMN => FAD. ATP + FMN <=> Diphosphate + FAD (R00161, EC 2.7.7.2). Catalysed by riboflavin kinase / FMN adenylyltransferase: MUO14_13670, MUO14_16475, MUO14_23260.

Reaction sequence 2
Step 1: Chorismate <=> Isochorismate (R01717, EC 5.4.4.2). Catalysed by menaquinone-specific isochorismate synthase: MUO14_04390.
Step 2: Isochorismate => 2-Succinyl-5-enolpyruvyl-6-hydroxy-3-cyclohexene-1-carboxylate. Isochorismate + 2-Oxoglutarate <=> 2-Succinyl-5-enolpyruvyl-6-hydroxy-3-cyclohexene-1-carboxylate + CO2 (R08165, EC 2.2.1.9). Catalysed by 2-succinyl-5-enolpyruvyl-6-hydroxy-3-cyclohexene-1-carboxylate synthase: menD (MUO14_04380).
Step 3: 2-Succinyl-5-enolpyruvyl-6-hydroxy-3-cyclohexene-1-carboxylate => (1R,6R)-6-Hydroxy-2-succinylcyclohexa-2,4-diene-1-carboxylate. 2-Succinyl-5-enolpyruvyl-6-hydroxy-3-cyclohexene-1-carboxylate <=> (1R,6R)-6-Hydroxy-2-succinylcyclohexa-2,4-diene-1-carboxylate + Pyruvate (R08166, EC 4.2.99.20). Catalysed by 2-succinyl-6-hydroxy-2,4-cyclohexadiene-1-carboxylate synthase: MUO14_04370.
Step 4: (1R,6R)-6-Hydroxy-2-succinylcyclohexa-2,4-diene-1-carboxylate => 2-Succinylbenzoate. 2-Succinylbenzoate + H2O <=> (1R,6R)-6-Hydroxy-2-succinylcyclohexa-2,4-diene-1-carboxylate (R04031, EC 4.2.1.113). Catalysed by o-succinylbenzoate synthase: menC (MUO14_04355).
Step 5: 2-Succinylbenzoate => 2-Succinylbenzoyl-CoA. ATP + 2-Succinylbenzoate + CoA <=> AMP + Diphosphate + 2-Succinylbenzoyl-CoA (R04030, EC 6.2.1.26). Catalysed by o-succinylbenzoate---CoA ligase: MUO14_04360.
Step 6: 2-Succinylbenzoyl-CoA => 1,4-Dihydroxy-2-naphthoyl-CoA. 2-Succinylbenzoyl-CoA <=> 1,4-Dihydroxy-2-naphthoyl-CoA + H2O (R07263, EC 4.1.3.36). Catalysed by naphthoate synthase: menB (MUO14_04365).
Step 7: 1,4-Dihydroxy-2-naphthoyl-CoA => 1,4-Dihydroxy-2-naphthoate. 1,4-Dihydroxy-2-naphthoyl-CoA + H2O <=> 1,4-Dihydroxy-2-naphthoate + CoA (R07262, EC 3.1.2.28). Catalysed by 1,4-dihydroxy-2-naphthoyl-CoA hydrolase: MUO14_04400.
Step 8: 1,4-Dihydroxy-2-naphthoate + all-trans-Polyprenyl diphosphate => Demethylmenaquinol. all-trans-Polyprenyl diphosphate + 1,4-Dihydroxy-2-naphthoate <=> Demethylmenaquinol + Diphosphate + CO2 (R10757, EC 2.5.1.74). Catalysed by 1,4-dihydroxy-2-naphthoate polyprenyltransferase: MUO14_04395.
Step 9: Demethylmenaquinol => Menaquinol. Demethylmenaquinol + S-Adenosyl-L-methionine <=> Menaquinol + S-Adenosyl-L-homocysteine (R09736, EC 2.1.1.163). Catalysed by demethylmenaquinone methyltransferase / 2-methoxy-6-polyprenyl-1,4-benzoquinol methylase: MUO14_00815.

Reaction sequence 3
Step 1: L-Glutamyl-tRNA(Glu) => (S)-4-Amino-5-oxopentanoate. L-Glutamyl-tRNA(Glu) + NADPH + H+ <=> (S)-4-Amino-5-oxopentanoate + tRNA(Glu) + NADP+ (R04109, EC 1.2.1.70). Catalysed by glutamyl-tRNA reductase: hemA (MUO14_02560).
Step 2: (S)-4-Amino-5-oxopentanoate => 5-Aminolevulinate. 5-Aminolevulinate <=> (S)-4-Amino-5-oxopentanoate (R02272, EC 5.4.3.8). Catalysed by glutamate-1-semialdehyde 2,1-aminomutase: hemL (MUO14_02535), MUO14_19600, MUO14_21225.
Step 3: 5-Aminolevulinate => Porphobilinogen. 2 5-Aminolevulinate <=> Porphobilinogen + 2 H2O (R00036, EC 4.2.1.24). Catalysed by porphobilinogen synthase: hemB (MUO14_02540).
Step 4: Porphobilinogen => Hydroxymethylbilane. 4 Porphobilinogen + H2O <=> Hydroxymethylbilane + 4 Ammonia (R00084, EC 2.5.1.61). Catalysed by hydroxymethylbilane synthase: hemC (MUO14_02550).
Step 5: Hydroxymethylbilane => Uroporphyrinogen III. Hydroxymethylbilane <=> Uroporphyrinogen III + H2O (R03165, EC 4.2.1.75). Catalysed by uroporphyrinogen-III synthase: MUO14_02545, MUO14_22570.
Step 6: Uroporphyrinogen III => Precorrin 2. 2 S-Adenosyl-L-methionine + Uroporphyrinogen III <=> 2 S-Adenosyl-L-homocysteine + Precorrin 2 (R03194, EC 2.1.1.107). Catalysed by uroporphyrin-III C-methyltransferase: cobA (MUO14_02645), cobA (MUO14_22560).
Step 7: Precorrin 2 => Sirohydrochlorin. Precorrin 2 + NAD+ <=> Sirohydrochlorin + NADH + H+ (R03947, EC 1.3.1.76). Catalysed by precorrin-2 dehydrogenase: MUO14_02640.
Step 8: Sirohydrochlorin => Siroheme. Siroheme + 2 H+ <=> Fe2+ + Sirohydrochlorin (R02864, EC 4.99.1.4). Catalysed by sirohydrochlorin ferrochelatase: MUO14_22565.

Reaction sequence 4 (genes listed for only part of it)
Step 1: GTP => Formamidopyrimidine nucleoside triphosphate. GTP + H2O <=> Formamidopyrimidine nucleoside triphosphate (R00428, EC 3.5.4.16). Catalysed by GTP cyclohydrolase IB: folE2 (MUO14_00095).
Step 2: Formamidopyrimidine nucleoside triphosphate => 2,5-Diaminopyrimidine nucleoside triphosphate. Formamidopyrimidine nucleoside triphosphate + H2O <=> 2,5-Diaminopyrimidine nucleoside triphosphate + Formate (R05046, EC 3.5.4.16). Catalysed by GTP cyclohydrolase IB: folE2.
Step 3: 2,5-Diaminopyrimidine nucleoside triphosphate <=> 2,5-Diamino-6-(5'-triphosphoryl-3',4'-trihydroxy-2'-oxopentyl)-amino-4-oxopyrimidine (R05048, EC 3.5.4.16). Catalysed by GTP cyclohydrolase IB: folE2.
Step 4: 2,5-Diamino-6-(5'-triphosphoryl-3',4'-trihydroxy-2'-oxopentyl)-amino-4-oxopyrimidine => 7,8-Dihydroneopterin 3'-triphosphate. 7,8-Dihydroneopterin 3'-triphosphate + H2O <=> 2,5-Diamino-6-(5'-triphosphoryl-3',4'-trihydroxy-2'-oxopentyl)-amino-4-oxopyrimidine (R04639, EC 3.5.4.16). Catalysed by GTP cyclohydrolase IB: folE2.
Step 5: 7,8-Dihydroneopterin 3'-triphosphate => Dihydroneopterin phosphate. Reaction R04638. No gene is listed for this step.
Step 6: Dihydroneopterin phosphate => 7,8-Dihydroneopterin. Reaction R04621. No gene is listed for this step.
- Alternative to steps 5-6: 7,8-Dihydroneopterin 3'-triphosphate => 7,8-Dihydroneopterin. 7,8-Dihydroneopterin 3'-triphosphate + 3 H2O <=> 7,8-Dihydroneopterin + 3 Orthophosphate (R04620, EC 3.1.3.1). Catalysed by alkaline phosphatase: MUO14_11145; alkaline phosphatase D: MUO14_13510, MUO14_16635.
Step 7: 7,8-Dihydroneopterin => 6-(Hydroxymethyl)-7,8-dihydropterin. 7,8-Dihydroneopterin <=> Glycolaldehyde + 6-(Hydroxymethyl)-7,8-dihydropterin (R03504, EC 4.1.2.25). Catalysed by 7,8-dihydroneopterin aldolase/epimerase/oxygenase: folB (MUO14_12265).
Step 8: 6-(Hydroxymethyl)-7,8-dihydropterin => 6-Hydroxymethyl-7,8-dihydropterin diphosphate. ATP + 6-(Hydroxymethyl)-7,8-dihydropterin <=> AMP + 6-Hydroxymethyl-7,8-dihydropterin diphosphate (R03503, EC 2.7.6.3). Catalysed by 2-amino-4-hydroxy-6-hydroxymethyldihydropteridine diphosphokinase: folK (MUO14_12270).
Step 9: From the product of step 7: 6-(Hydroxymethyl)-7,8-dihydropterin => Dihydropteroate. 6-(Hydroxymethyl)-7,8-dihydropterin + 4-Aminobenzoate <=> Dihydropteroate + H2O (R03066, EC 2.5.1.15). Catalysed by dihydropteroate synthase: folP (MUO14_12260).
Step 10: From the product of step 8: 6-Hydroxymethyl-7,8-dihydropterin diphosphate => Dihydropteroate. 6-Hydroxymethyl-7,8-dihydropterin diphosphate + 4-Aminobenzoate <=> Diphosphate + Dihydropteroate (R03067, EC 2.5.1.15). Catalysed by dihydropteroate synthase: folP.
Step 11: Dihydropteroate => Dihydrofolate. ATP + Dihydropteroate + L-Glutamate <=> ADP + Orthophosphate + Dihydrofolate (R02237, EC 6.3.2.12, 6.3.2.17). Catalysed by dihydrofolate synthase / folylpolyglutamate synthase: MUO14_02515.
Step 12: Dihydrofolate <=> Tetrahydrofolate. Tetrahydrofolate + NAD+ <=> Dihydrofolate + NADH + H+ (R00936, EC 1.5.1.3). Catalysed by dihydrofolate reductase: MUO14_00500. Alternatively: Tetrahydrofolate + NADP+ <=> Dihydrofolate + NADPH + H+ (R00939, EC 1.5.1.3). Catalysed by dihydrofolate reductase: MUO14_00500.

Reaction sequence 5
Step 1: UMP <=> UDP. ATP + UMP <=> ADP + UDP (R00158, EC 2.7.4.22). Catalysed by uridylate kinase: pyrH (MUO14_23180).
Step 2: UDP <=> UTP. ATP + UDP <=> ADP + UTP (R00156, EC 2.7.4.6). Catalysed by nucleoside-diphosphate kinase: ndk (MUO14_00805).
Step 3: UTP => CTP. ATP + UTP + Ammonia <=> ADP + Orthophosphate + CTP (R00571, EC 6.3.4.2). Catalysed by CTP synthase: MUO14_08655. Alternatively: ATP + UTP + L-Glutamine + H2O <=> ADP + Orthophosphate + CTP + L-Glutamate (R00573, EC 6.3.4.2). Catalysed by CTP synthase: MUO14_08655.
Step 4: CTP <=> CDP. ATP + CDP <=> ADP + CTP (R00570, EC 2.7.4.6). Catalysed by nucleoside-diphosphate kinase: ndk.

Reaction sequence 6
Step 1: L-Aspartate => Iminoaspartate. L-Aspartate + Oxygen <=> Iminoaspartate + Hydrogen peroxide (R00481, EC 1.4.3.16). Catalysed by L-aspartate oxidase: nadB (MUO14_05980).
Step 2: Iminoaspartate => Quinolinate. Quinolinate + 2 H2O + Orthophosphate <=> Iminoaspartate + Glycerone phosphate (R04292, EC 2.5.1.72). Catalysed by quinolinate synthase: nadA (MUO14_05970).
Step 3: Quinolinate => Nicotinate D-ribonucleotide. Nicotinate D-ribonucleotide + Diphosphate + CO2 <=> Quinolinate + 5-Phospho-alpha-D-ribose 1-diphosphate (R03348, EC 2.4.2.19). Catalysed by nicotinate-nucleotide pyrophosphorylase (carboxylating): nadC (MUO14_05975).
Step 4: Nicotinate D-ribonucleotide => Deamino-NAD+. ATP + Nicotinate D-ribonucleotide <=> Diphosphate + Deamino-NAD+ (R03005, EC 2.7.7.18). Catalysed by nicotinate-nucleotide adenylyltransferase: MUO14_02075.
Step 5: Deamino-NAD+ => NAD+. ATP + Deamino-NAD+ + Ammonia <=> AMP + Diphosphate + NAD+ (R00189, EC 6.3.1.5). Catalysed by NAD+ synthase: nadE (MUO14_02370), nadE (MUO14_19220).

Reaction sequence 7
Step 1: L-Valine <=> 3-Methyl-2-oxobutanoic acid. L-Valine + 2-Oxoglutarate <=> 3-Methyl-2-oxobutanoic acid + L-Glutamate (R01214, EC 2.6.1.42). Catalysed by branched-chain amino acid aminotransferase: ilvE (MUO14_21385).
Step 2: 3-Methyl-2-oxobutanoic acid => 2-Dehydropantoate. 5,10-Methylenetetrahydrofolate + 3-Methyl-2-oxobutanoic acid + H2O <=> Tetrahydrofolate + 2-Dehydropantoate (R01226, EC 2.1.2.11). Catalysed by 3-methyl-2-oxobutanoate hydroxymethyltransferase: panB (MUO14_00680).
Step 3: 2-Dehydropantoate => (R)-Pantoate. (R)-Pantoate + NADP+ <=> 2-Dehydropantoate + NADPH + H+ (R02472, EC 1.1.1.169). Catalysed by 2-dehydropantoate 2-reductase: MUO14_18950, MUO14_22200.
Step 4: New starting compound: L-Aspartate => beta-Alanine. L-Aspartate <=> beta-Alanine + CO2 (R00489, EC 4.1.1.11). Catalysed by aspartate 1-decarboxylase: MUO14_00670.
Step 5: (R)-Pantoate + beta-Alanine => Pantothenate. ATP + (R)-Pantoate + beta-Alanine <=> AMP + Diphosphate + Pantothenate (R02473, EC 6.3.2.1). Catalysed by pantoate--beta-alanine ligase: panC (MUO14_00675).

Reaction sequence 8
Step 1: Pantothenate => D-4'-Phosphopantothenate. ATP + Pantothenate <=> ADP + D-4'-Phosphopantothenate (R03018, EC 2.7.1.33). Catalysed by type III pantothenate kinase: MUO14_12245.
Step 2: D-4'-Phosphopantothenate => (R)-4'-Phosphopantothenoyl-L-cysteine. CTP + D-4'-Phosphopantothenate + L-Cysteine <=> CMP + Diphosphate + (R)-4'-Phosphopantothenoyl-L-cysteine (R04231, EC 6.3.2.5). Catalysed by phosphopantothenoylcysteine decarboxylase / phosphopantothenate---cysteine ligase: coaBC (MUO14_22760).
Step 3: (R)-4'-Phosphopantothenoyl-L-cysteine => Pantetheine 4'-phosphate. (R)-4'-Phosphopantothenoyl-L-cysteine <=> Pantetheine 4'-phosphate + CO2 (R03269, EC 4.1.1.36). Catalysed by phosphopantothenoylcysteine decarboxylase / phosphopantothenate---cysteine ligase: coaBC.
Step 4: Pantetheine 4'-phosphate => Dephospho-CoA. ATP + Pantetheine 4'-phosphate <=> Diphosphate + Dephospho-CoA (R03035, EC 2.7.7.3). Catalysed by pantetheine-phosphate adenylyltransferase: coaD (MUO14_22150).
Step 5: Dephospho-CoA => CoA. ATP + Dephospho-CoA <=> ADP + CoA (R00130, EC 2.7.1.24). Catalysed by dephospho-CoA kinase: coaE (MUO14_03815).

Reaction sequence 9
Step 1: GTP => (8S)-3',8-Cyclo-7,8-dihydroguanosine 5'-triphosphate. GTP + S-Adenosyl-L-methionine + Reduced acceptor <=> (8S)-3',8-Cyclo-7,8-dihydroguanosine 5'-triphosphate + 5'-Deoxyadenosine + L-Methionine + Acceptor (R09394, EC 4.1.99.22). Catalysed by GTP 3',8-cyclase: moaA (MUO14_21740).
Step 2: (8S)-3',8-Cyclo-7,8-dihydroguanosine 5'-triphosphate => Precursor Z. (8S)-3',8-Cyclo-7,8-dihydroguanosine 5'-triphosphate + H2O <=> Precursor Z + Diphosphate (R11372, EC 4.6.1.17). Catalysed by cyclic pyranopterin monophosphate synthase: moaC (MUO14_14960).
Step 3: Precursor Z => Molybdopterin. Precursor Z + 2 Thiocarboxy-[sulfur-carrier protein] <=> Molybdopterin + 2 Sulfur-carrier protein (R09395, EC 2.8.1.12). Catalysed by molybdopterin synthase catalytic subunit: MUO14_20775.
Step 4: Molybdopterin => Adenylated molybdopterin. ATP + Molybdopterin <=> Diphosphate + Adenylated molybdopterin (R09726, EC 2.7.7.75). Catalysed by molybdopterin adenylyltransferase: MUO14_03980.
Step 5: Adenylated molybdopterin => Molybdoenzyme molybdenum cofactor. Adenylated molybdopterin + Molybdate <=> Molybdoenzyme molybdenum cofactor + AMP + H2O (R09735, EC 2.10.1.1). Catalysed by molybdopterin molybdotransferase: MUO14_21735.

Reaction sequence 10
Step 1: IMP => N6-(1,2-Dicarboxyethyl)-AMP. GTP + IMP + L-Aspartate <=> GDP + Orthophosphate + N6-(1,2-Dicarboxyethyl)-AMP (R01135, EC 6.3.4.4). Catalysed by adenylosuccinate synthase: MUO14_11505.
Step 2: N6-(1,2-Dicarboxyethyl)-AMP => AMP. N6-(1,2-Dicarboxyethyl)-AMP <=> Fumarate + AMP (R01083, EC 4.3.2.2). Catalysed by adenylosuccinate lyase: purB (MUO14_16075).
Step 3: AMP => ADP. ATP + AMP <=> 2 ADP (R00127, EC 2.7.4.3). Catalysed by adenylate kinase: MUO14_12625.
Step 4: ADP => ATP. ATP + NDP <=> ADP + Nucleoside triphosphate (R00331, EC 2.7.4.6). Catalysed by nucleoside-diphosphate kinase: ndk.

Reaction sequence 11
Step 1: Tetrahydrofolate => 5,10-Methylenetetrahydrofolate. 5,10-Methylenetetrahydrofolate + Glycine + H2O <=> Tetrahydrofolate + L-Serine (R00945, EC 2.1.2.1). Catalysed by glycine hydroxymethyltransferase: MUO14_08555.
Step 2: 5,10-Methylenetetrahydrofolate <=> 5,10-Methenyltetrahydrofolate. 5,10-Methylenetetrahydrofolate + NADP+ <=> 5,10-Methenyltetrahydrofolate + NADPH (R01220, EC 1.5.1.5). Catalysed by methylenetetrahydrofolate dehydrogenase (NADP+) / methenyltetrahydrofolate cyclohydrolase: folD (MUO14_01455).
Step 3: 5,10-Methenyltetrahydrofolate <=> 10-Formyltetrahydrofolate. 5,10-Methenyltetrahydrofolate + H2O <=> 10-Formyltetrahydrofolate + H+ (R01655, EC 3.5.4.9). Catalysed by methylenetetrahydrofolate dehydrogenase (NADP+) / methenyltetrahydrofolate cyclohydrolase: folD.
Step 4: 10-Formyltetrahydrofolate => Tetrahydrofolate. Tetrahydrofolate + Formate + ATP <=> ADP + Orthophosphate + 10-Formyltetrahydrofolate (R00943, EC 6.3.4.3). Catalysed by formate--tetrahydrofolate ligase: MUO14_00520.

Reaction sequence 12
Step 1: Octanoyl-[acp] => [Glycine cleavage system H]-N6-octanoyl-L-lysine. Octanoyl-[acp] + Glycine cleavage system H <=> [Glycine cleavage system H]-N6-octanoyl-L-lysine + Acyl-carrier protein (R12428, EC 2.3.1.181). Catalysed by lipoyl(octanoyl) transferase: MUO14_19830.
Step 2: [Glycine cleavage system H]-N6-octanoyl-L-lysine => Dihydrolipoylprotein. [Glycine cleavage system H]-N6-octanoyl-L-lysine + [Fe-S] cluster scaffold protein carrying a [4Fe-4S]2+ cluster + 2 S-Adenosyl-L-methionine + 2 Reduced [2Fe-2S] ferredoxin + 8 H+ <=> Dihydrolipoylprotein + [Fe-S] cluster scaffold protein + 2 Hydrogen sulfide + 4 Fe2+ + 2 L-Methionine + 2 5'-Deoxyadenosine + 2 Oxidized [2Fe-2S] ferredoxin (R12424, EC 2.8.1.8). Catalysed by lipoyl synthase: lipA (MUO14_19825).
Step 3: Dihydrolipoylprotein => Enzyme N6-(dihydrolipoyl)lysine. Dihydrolipoylprotein + Lipoyl-carrier protein E2 <=> Glycine cleavage system H + Enzyme N6-(dihydrolipoyl)lysine (R12432, EC 2.3.1.204). Catalysed by lipoyl-[GcvH]:protein N-lipoyltransferase: MUO14_08880.

Reaction sequence 13 (genes listed for only part of it)
Step 1: L-Glutamate => L-Glutamyl-tRNA(Glu). tRNA(Glu) + L-Glutamate + ATP <=> L-Glutamyl-tRNA(Glu) + Diphosphate + AMP (R05578, EC 6.1.1.24). Catalysed by nondiscriminating glutamyl-tRNA synthetase: gltX (MUO14_12405).
Step 2: L-Glutamyl-tRNA(Glu) => (S)-4-Amino-5-oxopentanoate. Reaction R04109 (hemA), as in step 1 of reaction sequence 3.
Step 3: (S)-4-Amino-5-oxopentanoate => 5-Aminolevulinate. Reaction R02272 (hemL, MUO14_19600, MUO14_21225), as in step 2 of reaction sequence 3.
Step 4: 5-Aminolevulinate => Porphobilinogen. Reaction R00036 (hemB), as in step 3 of reaction sequence 3.
Step 5: Porphobilinogen => Hydroxymethylbilane. Reaction R00084 (hemC), as in step 4 of reaction sequence 3.
Step 6: Hydroxymethylbilane => Uroporphyrinogen III. Reaction R03165 (MUO14_02545, MUO14_22570), as in step 5 of reaction sequence 3.
Step 7: Uroporphyrinogen III => Coproporphyrinogen III. Uroporphyrinogen III <=> Coproporphyrinogen III + 4 CO2 (R03197, EC 4.1.1.37). Catalysed by uroporphyrinogen decarboxylase: hemE (MUO14_20565).
Step 8: Coproporphyrinogen III => Protoporphyrinogen IX. Coproporphyrinogen III + 2 S-Adenosyl-L-methionine <=> Protoporphyrinogen IX + 2 CO2 + 2 L-Methionine + 2 5'-Deoxyadenosine (R06895, EC 1.3.98.3). Catalysed by oxygen-independent coproporphyrinogen III oxidase: hemW (MUO14_02000).
Step 9: Protoporphyrinogen IX => Protoporphyrin. Protoporphyrinogen IX + 3 Oxygen <=> Protoporphyrin + 3 Hydrogen peroxide (R03222, EC 1.3.3.4). Catalysed by protoporphyrinogen/coproporphyrinogen III oxidase: hemY (MUO14_20575).
Step 10: Protoporphyrin => Heme. Reaction R00310. No gene is listed for this step.

Reaction sequence 14
Step 1: Cob(II)yrinate a,c diamide => Adenosyl cobyrinate a,c diamide. 2 ATP + 2 Cob(II)yrinate a,c diamide + [Reduced NADPH---hemoprotein reductase] <=> 2 Triphosphate + 2 Adenosyl cobyrinate a,c diamide + [Oxidized NADPH---hemoprotein reductase] (R12184, EC 2.5.1.17). Catalysed by cob(I)alamin adenosyltransferase: MUO14_10970, MUO14_19640.
Step 2: Adenosyl cobyrinate a,c diamide => Adenosyl cobyrinate hexaamide. Adenosyl cobyrinate a,c diamide + 4 L-Glutamine + 4 ATP + 4 H2O <=> Adenosyl cobyrinate hexaamide + 4 L-Glutamate + 4 Orthophosphate + 4 ADP (R05225, EC 6.3.5.10). Catalysed by adenosylcobyric acid synthase: MUO14_10990.
Step 3: Adenosyl cobyrinate hexaamide => Adenosyl cobinamide. ATP + Adenosyl cobyrinate hexaamide + (R)-1-Aminopropan-2-ol <=> ADP + Orthophosphate + Adenosyl cobinamide (R07302, EC 6.3.1.10). Catalysed by adenosylcobinamide-phosphate synthase: cbiB (MUO14_11005).
Step 4: Adenosyl cobinamide => Adenosyl cobinamide phosphate. Adenosyl cobinamide + ATP <=> Adenosyl cobinamide phosphate + ADP (R05221, EC 2.7.1.156). Catalysed by adenosylcobinamide kinase / adenosylcobinamide-phosphate guanylyltransferase: MUO14_10995. Alternatively: Adenosyl cobinamide + GTP <=> Adenosyl cobinamide phosphate + GDP (R06558, EC 2.7.1.156). Catalysed by adenosylcobinamide kinase / adenosylcobinamide-phosphate guanylyltransferase: MUO14_10995.

The pathway described above: Biosynthesis of cofactors - Halobacillus shinanisalinarum
KEGG pathway hshi01240
Class: Pathway map
